Cecum.out.p_ctg.gfa.seq.fa.len.linear.fa.bin.510 (ParkinsonLab/ChickenGIT_modeling): glycolysis III (from glucose)
Organism: an organism or community that the file does not name
38 reactions and 10 genes.

1. 2-phospho-D-glycerate hydro-lyase (phosphoenolpyruvate-forming), EC 4.2.1.11
   2-Phospho-D-glycerate <-> H2O + Phosphoenolpyruvate  (cytosol)
   Genes: sequence_1_416737_415490

2. ATP:pyruvate 2-O-phosphotransferase, EC 2.7.1.40
   H+ + ADP + Phosphoenolpyruvate -> ATP + Pyruvate  (cytosol)
   Genes: sequence_2_614099_615472

3. GTP:pyruvate 2-O-phosphotransferase, EC 2.7.1.40
   H+ + Phosphoenolpyruvate + GDP -> Pyruvate + GTP  (cytosol)
   Genes: sequence_2_614099_615472

4. CTP:pyruvate 2-O-phosphotransferase, EC 2.7.1.40
   H+ + Phosphoenolpyruvate + CDP -> Pyruvate + CTP  (cytosol)
   Genes: sequence_2_614099_615472

5. CTP:D-fructose-6-phosphate 1-phosphotransferase, EC 2.7.1.11
   CTP + D-fructose-6-phosphate -> H+ + CDP + D-fructose-1,6-bisphosphate  (cytosol)
   Genes: sequence_1_126995_125862

6. D-fructose-1,6-bisphosphate D-glyceraldehyde-3-phosphate-lyase (glycerone-phosphate-forming), EC 4.1.2.13, 4.1.2.7
   D-fructose-1,6-bisphosphate <-> Glycerone-phosphate + Glyceraldehyde3-phosphate  (cytosol)
   Genes: sequence_1_68441_67521

7. D-glyceraldehyde-3-phosphate aldose-ketose-isomerase, EC 5.3.1.1
   Glyceraldehyde3-phosphate <-> Glycerone-phosphate  (cytosol)
   Genes: sequence_2_148592_149332

8. Sedoheptulose 1,7-bisphosphate D-glyceraldehyde-3-phosphate-lyase, EC 4.1.2.13, 4.1.2.7
   Sedoheptulose 1,7-bisphosphate <-> Glycerone-phosphate + D-Erythrose4-phosphate  (cytosol)
   Genes: sequence_1_68441_67521

9. D-Fructose 1-phosphate D-glyceraldehyde-3-phosphate-lyase, EC 4.1.2.13, 4.1.2.7
   D-fructose-1-phosphate <-> Glycerone-phosphate + D-Glyceraldehyde  (cytosol)
   Genes: sequence_1_68441_67521

10. beta-D-fructose-1,6-bisphosphate D-glyceraldehyde-3-phosphate-lyase (glycerone-phosphate-forming), EC 4.1.2.13, 4.1.2.7
   1,6-di-O-phosphonato-beta-D-fructofuranose <-> Glycerone-phosphate + Glyceraldehyde3-phosphate  (cytosol)
   Genes: sequence_1_68441_67521

11. D-Glyceraldehyde-3-phosphate:NAD+ oxidoreductase(phosphorylating), EC 1.2.1.12
   Phosphate + NAD + Glyceraldehyde3-phosphate <-> H+ + NADH + 1,3-Bisphospho-D-glycerate  (cytosol)
   Genes: sequence_2_144637_145608

12. ATP:3-phospho-D-glycerate 1-phosphotransferase, EC 2.7.2.3
   ATP + 3-Phosphoglycerate <-> ADP + 1,3-Bisphospho-D-glycerate  (cytosol)
   Genes: sequence_2_147194_148375

13. CTP:Sedoheptulose 7-phosphate 1-phosphotransferase, EC 2.7.1.11
   CTP + Sedoheptulose7-phosphate -> H+ + CDP + Sedoheptulose 1,7-bisphosphate  (cytosol)
   Genes: sequence_1_126995_125862

14. CTP:D-Tagatose 6-phosphate 1-phosphotransferase, EC 2.7.1.11
   CTP + D-Tagatose 6-phosphate -> H+ + CDP + D-Tagatose 1,6-biphosphate  (cytosol)
   Genes: sequence_1_126995_125862

15. CTP:D-fructose-6-phosphate 1-phosphotransferase, EC 2.7.1.11
   CTP + 6-O-phosphonato-beta-D-fructofuranose -> H+ + CDP + 1,6-di-O-phosphonato-beta-D-fructofuranose  (cytosol)
   Genes: sequence_1_126995_125862

16. UTP:pyruvate 2-O-phosphotransferase, EC 2.7.1.40
   H+ + UDP + Phosphoenolpyruvate -> Pyruvate + UTP  (cytosol)
   Genes: sequence_2_614099_615472

17. UTP:D-fructose-6-phosphate 1-phosphotransferase, EC 2.7.1.11
   UTP + D-fructose-6-phosphate -> H+ + UDP + D-fructose-1,6-bisphosphate  (cytosol)
   Genes: sequence_1_126995_125862

18. UTP:Sedoheptulose 7-phosphate 1-phosphotransferase, EC 2.7.1.11
   UTP + Sedoheptulose7-phosphate -> H+ + UDP + Sedoheptulose 1,7-bisphosphate  (cytosol)
   Genes: sequence_1_126995_125862

19. UTP:D-Tagatose 6-phosphate 1-phosphotransferase, EC 2.7.1.11
   UTP + D-Tagatose 6-phosphate -> H+ + UDP + D-Tagatose 1,6-biphosphate  (cytosol)
   Genes: sequence_1_126995_125862

20. UTP:D-fructose-6-phosphate 1-phosphotransferase, EC 2.7.1.11
   UTP + 6-O-phosphonato-beta-D-fructofuranose -> H+ + UDP + 1,6-di-O-phosphonato-beta-D-fructofuranose  (cytosol)
   Genes: sequence_1_126995_125862

21. ITP:pyruvate 2-O-phosphotransferase, EC 2.7.1.40
   H+ + Phosphoenolpyruvate + IDP -> Pyruvate + ITP  (cytosol)
   Genes: sequence_2_614099_615472

22. ITP:D-fructose-6-phosphate 1-phosphotransferase, EC 2.7.1.11
   ITP + D-fructose-6-phosphate -> H+ + IDP + D-fructose-1,6-bisphosphate  (cytosol)
   Genes: sequence_1_126995_125862

23. ITP:Sedoheptulose 7-phosphate 1-phosphotransferase, EC 2.7.1.11
   ITP + Sedoheptulose7-phosphate -> H+ + IDP + Sedoheptulose 1,7-bisphosphate  (cytosol)
   Genes: sequence_1_126995_125862

24. ITP:D-Tagatose 6-phosphate 1-phosphotransferase, EC 2.7.1.11
   ITP + D-Tagatose 6-phosphate -> H+ + IDP + D-Tagatose 1,6-biphosphate  (cytosol)
   Genes: sequence_1_126995_125862

25. ITP:D-fructose-6-phosphate 1-phosphotransferase, EC 2.7.1.11
   ITP + 6-O-phosphonato-beta-D-fructofuranose -> H+ + IDP + 1,6-di-O-phosphonato-beta-D-fructofuranose  (cytosol)
   Genes: sequence_1_126995_125862

26. dATP:pyruvate 2-O-phosphotransferase, EC 2.7.1.40
   H+ + Phosphoenolpyruvate + dADP -> Pyruvate + dATP  (cytosol)
   Genes: sequence_2_614099_615472

27. dGTP:pyruvate 2-O-phosphotransferase, EC 2.7.1.40
   H+ + Phosphoenolpyruvate + dGDP -> Pyruvate + dGTP  (cytosol)
   Genes: sequence_2_614099_615472

28. NTP:pyruvate O2-phosphotransferase, EC 2.7.1.40
   H+ + Phosphoenolpyruvate + NDP -> Pyruvate + NTP  (cytosol)
   Genes: sequence_2_614099_615472

29. D-glucose-6-phosphate aldose-ketose-isomerase, EC 5.3.1.9
   D-glucose-6-phosphate <-> D-fructose-6-phosphate  (cytosol)
   Genes: sequence_1_193469_192165

30. ATP:D-fructose-6-phosphate 1-phosphotransferase, EC 2.7.1.11
   ATP + D-fructose-6-phosphate -> H+ + ADP + D-fructose-1,6-bisphosphate  (cytosol)
   Genes: sequence_1_126995_125862

31. beta-D-Glucose 6-phosphate ketol-isomerase, EC 5.3.1.9
   beta-D-Glucose 6-phosphate <-> D-fructose-6-phosphate  (cytosol)
   Genes: sequence_1_193469_192165

32. 2-Phospho-D-glycerate 2,3-phosphomutase, EC 5.4.2.12
   2-Phospho-D-glycerate <-> 3-Phosphoglycerate  (cytosol)
   Genes: sequence_2_149544_151058

33. ATP:Sedoheptulose 7-phosphate 1-phosphotransferase, EC 2.7.1.11
   ATP + Sedoheptulose7-phosphate -> H+ + ADP + Sedoheptulose 1,7-bisphosphate  (cytosol)
   Genes: sequence_1_126995_125862

34. alpha-D-Glucose 6-phosphate ketol-isomerase, EC 5.3.1.9
   D-glucose-6-phosphate <-> beta-D-Glucose 6-phosphate  (cytosol)
   Genes: sequence_1_193469_192165

35. ATP:D-tagatose-6-phosphate 1-phosphotransferase, EC 2.7.1.11
   ATP + D-Tagatose 6-phosphate -> H+ + ADP + D-Tagatose 1,6-biphosphate  (cytosol)
   Genes: sequence_1_126995_125862 or sequence_1_860320_859406

36. 3-Phospho-D-erythronate hydro-lyase, EC 4.2.1.11
   3-Phospho-D-erythronate <-> H2O + Phosphoenol-4-deoxy-3-tetrulosonate  (cytosol)
   Genes: sequence_1_416737_415490

37. alpha-D-Glucose 6-phosphate ketol-isomerase, EC 5.3.1.9
   6-O-phosphonato-alpha-D-glucopyranose <-> 6-O-phosphonato-beta-D-fructofuranose  (cytosol)
   Genes: sequence_1_193469_192165

38. ATP:D-fructose-6-phosphate 1-phosphotransferase, EC 2.7.1.11
   ATP + 6-O-phosphonato-beta-D-fructofuranose -> H+ + ADP + 1,6-di-O-phosphonato-beta-D-fructofuranose  (cytosol)
   Genes: sequence_1_126995_125862

Genes: sequence_2_614099_615472, sequence_1_416737_415490, sequence_1_126995_125862, sequence_1_193469_192165, sequence_2_148592_149332, sequence_2_144637_145608, sequence_1_68441_67521, sequence_2_147194_148375, sequence_2_149544_151058, sequence_1_860320_859406